823.0 (lanl/friendlyNets): Arginine and proline metabolism
Organism: Parabacteroides distasonis
17 reactions and 17 genes.
The model file names no subsystems; reactions are grouped by the subsystem or pathway that their identifiers have in BiGG, VMH, KEGG or MetaCyc, so a group may be only a fragment of its pathway.

1. carbamoyl-phosphate:N2-succinyl-L-ornithine carbamoyltransferase (rxn14372_c0), EC 2.1.3.11
   Carbamoylphosphate + N2-Succinyl-L-ornithine + H+ -> N-Succinyl-L-citrulline + Phosphate  (cytosol)
   Genes: QIX64270.1

2. L-arginine carboxy-lyase (agmatine-forming) (rxn00405_c0), EC 4.1.1.19
   L-Arginine + H+ -> Agmatine + CO2  (cytosol)
   Genes: QIX66978.1

3. Agmatine iminohydrolase (rxn01029_c0), EC 3.5.3.12
   H2O + Agmatine -> NH3 + N-Carbamoylputrescine  (cytosol)
   Genes: QIX66960.1

4. N-Carbamoylputrescine amidohydrolase (rxn00853_c0), EC 3.5.1.53
   N-Carbamoylputrescine + H2O + 2 H+ -> CO2 + NH3 + Putrescine  (cytosol)
   Genes: QIX66959.1

5. carboxyspermidine:NADP+ oxidoreductase (rxn15947_c0), EC 1.5.1.-, 1.5.1.43
   NADPH + H+ + Putrescine + L-Aspartate4-semialdehyde <-> H2O + NADP + (2S)-2-amino-5-[(3-aminopropyl)amino]pentanoate  (cytosol)
   Genes: QIX67235.1

6. carboxyspermidine carboxy-lyase (spermidine-forming) (rxn15949_c0), EC 4.1.1.-, 4.1.1.96
   (2S)-2-amino-5-[(3-aminopropyl)amino]pentanoate + H+ -> CO2 + Spermidine  (cytosol)
   Genes: QIX66733.1

7. L-Arginine amidinohydrolase (rxn00394_c0), EC 3.5.3.1
   H2O + L-Arginine -> Ornithine + Urea  (cytosol)
   Genes: QIX64659.1 or QIX66288.1

8. L-Ornithine:2-oxo-acid aminotransferase (rxn00467_c0), EC 2.6.1.13
   2-Oxoglutarate + Ornithine <-> L-Glutamate + L-Glutamate5-semialdehyde  (cytosol)
   Genes: QIX64660.1

9. ATP:L-glutamate 5-phosphotransferase (rxn00179_c0), EC 2.7.2.11
   L-Glutamate + ATP -> L-Glutamyl 5-phosphate + ADP  (cytosol)
   Genes: QIX64267.1

10. L-glutamate-5-semialdehyde:NADP+ 5-oxidoreductase (phosphorylating) (rxn02373_c0), EC 1.2.1.41
   NADPH + H+ + L-Glutamyl 5-phosphate -> L-Glutamate5-semialdehyde + NADP + Phosphate  (cytosol)
   Genes: QIX64268.1

11. L-Glutamate 5-semialdehyde:NAD+ oxidoreductase (rxn00183_c0), EC 1.2.1.88, 1.5.1.12
   H2O + NAD + L-Glutamate5-semialdehyde -> NADH + L-Glutamate + 2 H+  (cytosol)
   Genes: QIX64262.1

12. Acetyl-CoA:L-glutamate N-acetyltransferase (rxn00192_c0), EC 2.3.1.1
   Acetyl-CoA + L-Glutamate -> N-Acetyl-L-glutamate + CoA + H+  (cytosol)
   Genes: QIX64223.1 or QIX66662.1 or QIX65254.1

13. L-glutamate 5-semialdehyde dehydratase (spontaneous) (rxn02374_c0)
   L-Glutamate5-semialdehyde -> H2O + H+ + 1-Pyrroline-5-carboxylate  (cytosol)

14. L-Proline:NADP+ 5-oxidoreductase (rxn00931_c0), EC 1.5.1.2
   NADP + L-Proline <-> 1-Pyrroline-5-carboxylate + NADPH + 2 H+  (cytosol)
   Genes: QIX64260.1

15. L-Proline:NAD+ 5-oxidoreductase (rxn00929_c0), EC 1.5.1.2
   NAD + L-Proline <-> NADH + 2 H+ + 1-Pyrroline-5-carboxylate  (cytosol)
   Genes: QIX64260.1

16. Carbamoyl-phosphate:L-ornithine carbamoyltransferase (rxn01019_c0), EC 2.1.3.3
   Ornithine + Carbamoylphosphate -> Phosphate + H+ + Citrulline  (cytosol)

17. N-acetyl-L-glutamate-5-semialdehyde:NADP+ 5-oxidoreductase (phosphrylating) (rxn02465_c0), EC 1.2.1.38
   n-acetylglutamyl-phosphate + NADPH + H+ -> 2-Acetamido-5-oxopentanoate + NADP + Phosphate  (cytosol)
   Genes: QIX65954.1